One subsystem of filtered-Reactions.tbl (DriesClose/Validation-PaRMMoSaHN), a genome-scale metabolic model of an organism or community that the file does not name: 7 reactions and 5 genes.

1. Acetyl-CoA:acetyl-CoA C-acetyltransferase, EC 2.3.1.16, 2.3.1.9
   2 Acetyl-CoA ⇌ CoA + Acetoacetyl-CoA  (cytosol)
   Genes: KDHFCO_04870 or KDHFCO_10185

2. acetyl-CoA:acetoacetyl-CoA C-acetyltransferase (thioester-hydrolysing, carboxymethyl-forming), EC 2.3.3.10, 4.1.3.5
   H2O + Acetyl-CoA + Acetoacetyl-CoA → H+ + CoA + HMG-CoA  (cytosol)
   Genes: KDHFCO_04865

3. (R)-Mevalonate:NADP+ oxidoreductase (CoA acylating), EC 1.1.1.34
   2 H+ + 2 NADPH + HMG-CoA → 2 NADP + CoA + Mevalonic acid  (cytosol)
   Genes: KDHFCO_04875

4. butanoyl-CoA:acetyl-CoA C-butanoyltransferase, EC 2.3.1.9, 2.3.1.16
   Acetyl-CoA + Butyryl-CoA ⇌ CoA + 3-Oxohexanoyl-CoA  (cytosol)
   Genes: KDHFCO_04870 or KDHFCO_10185

5. Isopentenyl phosphate isomerase, EC 5.3.3.2
   Isopentenyl phosphate ⇌ DMAP  (cytosol)
   Genes: KDHFCO_02235

6. isopentenyl phosphate kinase, EC 2.7.4.26
   H+ + ATP + Isopentenyl phosphate ⇌ ADP + Isopentenyldiphosphate  (cytosol)

7. Isopentenyl-diphosphate delta3-delta2-isomerase, EC 5.3.3.2
   Isopentenyldiphosphate ⇌ DMAPP  (cytosol)
   Genes: KDHFCO_02235

Genes: KDHFCO_04870, KDHFCO_10185, KDHFCO_02235, KDHFCO_04865, KDHFCO_04875

Subsystem: mevalonate pathway III (archaea)